BP (cumbof/muODE): phosphopantothenate biosynthesis I
Organism: an organism or community that the file does not name
3 reactions and 1 gene.

1. ATP:pantothenate 4'-phosphotransferase, EC 2.7.1.33
   ATP + Pantetheine -> H+ + ADP + Phosphopantetheine  (cytosol)
   Genes: ABXX02000001_1_102

2. ATP:pantothenate 4'-phosphotransferase, EC 2.7.1.33
   ATP + N-Pantothenoylcysteine -> H+ + ADP + (R)-4'-Phosphopantothenoyl-L-cysteine  (cytosol)
   Genes: ABXX02000001_1_102

3. ATP:pantothenate 4'-phosphotransferase, EC 2.7.1.33
   ATP + PAN -> H+ + ADP + 4-phosphopantothenate  (cytosol)
   Genes: ABXX02000001_1_102